ModelinRefCondition_anth_c (bgoli/cbmpy-dev): Oxidative Phosphorylation
Organism: an organism or community that the file does not name
16 reactions.
The model file names no subsystems; reactions are grouped by the subsystem or pathway that their identifiers have in BiGG, VMH, KEGG or MetaCyc, so a group may be only a fragment of its pathway.

reaction | equation | compartment | EC | gene rule | PMID
ATPS4rpp: ATP synthase (four protons for one ATP) (periplasm) | 3 ADP [cytosol] + 3 Phosphate [cytosol] + 14 H+ [periplasm] → 3 ATP [cytosol] + 11 H+ [cytosol] + 3 H2O [cytosol] | several | 3.6.3.14 | - | -
NDH1_1u: NAD(P)H dehydrogenase (plastoquinone-8 & 3 protons) (tilacoide) | 4 H+ [cytosol] + Nicotinamide adenine dinucleotide phosphate - reduced [cytosol] + Plastoquinone [thylakoid lumen] → Nicotinamide adenine dinucleotide phosphate [cytosol] + 3 H+ [thylakoid lumen] + Plastoquinol [thylakoid lumen] | several | - | - | -
NADTRHD: NAD transhydrogenase | Nicotinamide adenine dinucleotide + Nicotinamide adenine dinucleotide phosphate - reduced → Nicotinamide adenine dinucleotide - reduced + Nicotinamide adenine dinucleotide phosphate | cytosol | 1.6.1.1, 1.6.1.2, 1.6.1.3 | - | -
TRDR: thioredoxin reductase (NADPH) | H+ + Nicotinamide adenine dinucleotide phosphate - reduced + Oxidized thioredoxin → Nicotinamide adenine dinucleotide phosphate + Reduced thioredoxin | cytosol | 1.6.4.5, 1.8.1.9 | - | -
NDH1_2u: NAD(P)H dehydrogenase (plastoquinone-8 & 3 protons) (tilacoide) | 4 H+ [cytosol] + Nicotinamide adenine dinucleotide - reduced [cytosol] + Plastoquinone [thylakoid lumen] → Nicotinamide adenine dinucleotide [cytosol] + 3 H+ [thylakoid lumen] + Plastoquinol [thylakoid lumen] | several | - | - | -
SUCD4: Succinate dehyrdogenase | Ubiquinone-8 [cytosol] + FADH2 [extracellular space] ⇌ Ubiquinol-8 [cytosol] + Flavin adenine dinucleotide oxidized [cytosol] | several | - | - | -
ATPSu: ATP synthetase(u) | 3 ADP [cytosol] + 3 Phosphate [cytosol] + 14 H+ [thylakoid lumen] → 3 ATP [cytosol] + 11 H+ [cytosol] + 3 H2O [cytosol] | several | - | - | -
NDH2_syn: NADH dehydrogenase 2 (plastoquinone-8) (tilacoide) | H+ [cytosol] + Nicotinamide adenine dinucleotide - reduced [cytosol] + Plastoquinone [thylakoid lumen] → Nicotinamide adenine dinucleotide [cytosol] + Plastoquinol [thylakoid lumen] | several | - | - | -
NADH5: NADH dehydrogenase (ubiquinone-8 ) | H+ + Nicotinamide adenine dinucleotide - reduced + Ubiquinone-8 → Nicotinamide adenine dinucleotide + Ubiquinol-8 | cytosol | - | - | -
NDH1_1p: NAD(P)H dehydrogenase (plastoquinone-8 & 3 protons) (periplasm) | 4 H+ [cytosol] + Nicotinamide adenine dinucleotide phosphate - reduced [cytosol] + Plastoquinone [periplasm] → Nicotinamide adenine dinucleotide phosphate [cytosol] + 3 H+ [periplasm] + Plastoquinol [periplasm] | several | - | - | -
CBFC2pp: cytochrome b6/f complex periplasm | 2 H+ [cytosol] + Plastoquinol [periplasm] + 2 Ferricytochrome c6 [periplasm] → 4 H+ [periplasm] + Plastoquinone [periplasm] + 2 Ferrocytochrome c6 [periplasm] | several | - | - | -
CYO1bpp_syn: cytochrome c oxidase, synechocystis (2 protons) | 4 H+ [cytosol] + 2 Ferrocytochrome c6 [periplasm] + 0.5 O2 [periplasm] → 2 H+ [periplasm] + 2 Ferricytochrome c6 [periplasm] + H2O [periplasm] | several | - | - | -
NDH1_2p: NAD(P)H dehydrogenase (plastoquinone-8 & 3 protons) (periplasm) | 4 H+ [cytosol] + Nicotinamide adenine dinucleotide - reduced [cytosol] + Plastoquinone [periplasm] → Nicotinamide adenine dinucleotide [cytosol] + 3 H+ [periplasm] + Plastoquinol [periplasm] | several | - | - | -
CYTBDpp: cytochrome oxidase bd (plastocianine-8_ 2 protons) (periplasm) | Plastoquinol + 0.5 O2 → Plastoquinone + H2O | periplasm | - | - | -
CBFCpp: cytochrome b6/f complex periplasm | 2 H+ [cytosol] + 2 Plastocyanin(Cu2+) [periplasm] + Plastoquinol [periplasm] → 4 H+ [periplasm] + 2 Plastocyanin(Cu+) [periplasm] + Plastoquinone [periplasm] | several | - | - | -
CYO1b2pp_syn: cytochrome c oxidase, synechocystis (2 protons periplasm) | 4 H+ [cytosol] + 2 Plastocyanin(Cu+) [periplasm] + 0.5 O2 [periplasm] → 2 H+ [periplasm] + 2 Plastocyanin(Cu2+) [periplasm] + H2O [periplasm] | several | - | - | -